A KEGG organism pathway
Organism: Burkholderia pseudomallei MSHR511 (Prokaryotes > Bacteria > Betaproteobacteria > Burkholderia)
The steps and any description are KEGG's general ones. This genome's genes are matched to them by orthology.

Reaction sequence 1 (genes listed for only part of it)
1) GTP => 2,5-Diamino-6-(5-phospho-D-ribosylamino)pyrimidin-4(3H)-one. GTP + 4 H2O <=> Formate + 2,5-Diamino-6-(5-phospho-D-ribosylamino)pyrimidin-4(3H)-one + 2 Orthophosphate (R00425, EC 3.5.4.25). Catalysed by GTP cyclohydrolase II: BBQ_5049, ribA (BBQ_5253); 3,4-dihydroxy 2-butanone 4-phosphate synthase / GTP cyclohydrolase II: ribB (BBQ_688).
2) 2,5-Diamino-6-(5-phospho-D-ribosylamino)pyrimidin-4(3H)-one => 5-Amino-6-(5'-phosphoribosylamino)uracil. 2,5-Diamino-6-(5-phospho-D-ribosylamino)pyrimidin-4(3H)-one + H2O <=> 5-Amino-6-(5'-phosphoribosylamino)uracil + Ammonia (R03459, EC 3.5.4.26). Catalysed by diaminohydroxyphosphoribosylaminopyrimidine deaminase / 5-amino-6-(5-phosphoribosylamino)uracil reductase: ribD (BBQ_5045), ribD (BBQ_690).
3) 5-Amino-6-(5'-phosphoribosylamino)uracil => 5-Amino-6-(5'-phospho-D-ribitylamino)uracil. 5-Amino-6-(5'-phospho-D-ribitylamino)uracil + NADP+ <=> 5-Amino-6-(5'-phosphoribosylamino)uracil + NADPH + H+ (R03458, EC 1.1.1.193). Catalysed by diaminohydroxyphosphoribosylaminopyrimidine deaminase / 5-amino-6-(5-phosphoribosylamino)uracil reductase: ribD.
4) 5-Amino-6-(5'-phospho-D-ribitylamino)uracil => 5-Amino-6-(1-D-ribitylamino)uracil. Reaction R07280. No gene is listed for this step.
5) New starting compound: D-Ribulose 5-phosphate => L-3,4-Dihydroxybutan-2-one 4-phosphate. D-Ribulose 5-phosphate <=> L-3,4-Dihydroxybutan-2-one 4-phosphate + Formate (R07281, EC 4.1.99.12). Catalysed by 3,4-dihydroxy 2-butanone 4-phosphate synthase: ribB (BBQ_2749); 3,4-dihydroxy 2-butanone 4-phosphate synthase / GTP cyclohydrolase II: ribB.
6) 5-Amino-6-(1-D-ribitylamino)uracil + L-3,4-Dihydroxybutan-2-one 4-phosphate => 6,7-Dimethyl-8-(D-ribityl)lumazine. 5-Amino-6-(1-D-ribitylamino)uracil + L-3,4-Dihydroxybutan-2-one 4-phosphate <=> 6,7-Dimethyl-8-(D-ribityl)lumazine + 2 H2O + Orthophosphate (R04457, EC 2.5.1.78). Catalysed by 6,7-dimethyl-8-ribityllumazine synthase: ribH (BBQ_687).
7) 6,7-Dimethyl-8-(D-ribityl)lumazine => Riboflavin. 2 6,7-Dimethyl-8-(D-ribityl)lumazine <=> Riboflavin + 5-Amino-6-(1-D-ribitylamino)uracil (R00066, EC 2.5.1.9). Catalysed by riboflavin synthase: ribE (BBQ_689).
8) Riboflavin => FMN. ATP + Riboflavin <=> ADP + FMN (R00549, EC 2.7.1.26). Catalysed by riboflavin kinase / FMN adenylyltransferase: ribF (BBQ_2538).
9) FMN => FAD. ATP + FMN <=> Diphosphate + FAD (R00161, EC 2.7.7.2). Catalysed by riboflavin kinase / FMN adenylyltransferase: ribF.

Further reactions
  FMN => Reduced FMN. Reduced FMN + NAD+ <=> FMN + NADH + H+ (R05705, EC 1.5.1.36). Catalysed by flavin-dependent trigonelline monooxygenase, reductase component: BBQ_1523.
  Reduced FMN => Dimethylbenzimidazole. Reduced FMN + Oxygen <=> Dimethylbenzimidazole + D-Erythrose 4-phosphate + H2O (R09083, EC 1.13.11.79). Catalysed by 5,6-dimethylbenzimidazole synthase: bluB (BBQ_576).
  Dimethylallyl phosphate + Reduced FMN => Prenylated FMNH2. Dimethylallyl phosphate + Reduced FMN <=> Prenylated FMNH2 + Orthophosphate (R11225, EC 2.5.1.129). Catalysed by flavin prenyltransferase: BBQ_216.
  FMN => Reduced FMN. Reduced FMN + NADP+ <=> FMN + NADPH + H+ (R05706, EC 1.5.1.38). Catalysed by FMN reductase: BBQ_4721.
  FAD => FADH2. FADH2 + NAD+ <=> FAD + NADH + H+ (R09748, EC 1.5.1.36). Catalysed by flavin-dependent trigonelline monooxygenase, reductase component: BBQ_1523.
  Dimethylallyl diphosphate => Dimethylallyl phosphate. Dimethylallyl diphosphate + H2O <=> Dimethylallyl phosphate + Orthophosphate (R12896, EC 3.6.1.-). Catalysed by ADP-ribose diphosphatase: BBQ_2232.
  Prenol => Dimethylallyl phosphate. Prenol + ATP <=> Dimethylallyl phosphate + ADP (R12897, EC 2.7.1.-). Catalysed by hydroxyethylthiazole kinase: BBQ_5035.

Compounds on the reference map, across all species
FAD; GTP; FMN; D-Ribulose 5-phosphate; Dimethylallyl diphosphate; Riboflavin; Ribitol; Reduced riboflavin; 5-Amino-6-(5'-phosphoribosylamino)uracil; 2,5-Diamino-6-(5-phospho-D-ribosylamino)pyrimidin-4(3H)-one; FADH2; Prenol; Lumichrome; Reduced FMN; Dimethylbenzimidazole; 6,7-Dimethyl-8-(D-ribityl)lumazine; 5-Amino-6-(5'-phospho-D-ribitylamino)uracil; 5-Amino-6-(1-D-ribitylamino)uracil; 7-Hydroxy-6-methyl-8-ribityllumazine; L-3,4-Dihydroxybutan-2-one 4-phosphate; 2-Amino-5-formylamino-6-(5-phospho-D-ribosylamino)pyrimidin-4(3H)-one; 2,5-Diamino-6-(5-phospho-D-ribitylamino)pyrimidin-4(3H)-one; Dimethylallyl phosphate; Prenylated FMNH2

This pathway is Riboflavin metabolism - Burkholderia pseudomallei MSHR511.
KEGG pathway bpsm00740
Class: Metabolism > Metabolism of cofactors and vitamins

Related pathways
  Pentose phosphate pathway; Pentose and glucuronate interconversions; Purine metabolism; Porphyrin metabolism; Terpenoid backbone biosynthesis
